Cholesterol metabolism in Enterococcus faecalis ATCC 6055
Subsystem of AGORA2 Enterococcus faecalis ATCC 6055, a genome-scale metabolic model of Enterococcus faecalis ATCC 6055, version 2.01. It holds 4 reactions and 5 genes.

reaction | equation | compartment | EC | gene rule | PMID
Dimethylallyltranstransferase | Dimethylallyl diphosphate + Isopentenyl diphosphate → Geranyl diphosphate + Diphosphate | cytosol | 2.5.1.1 | unknown genes and WOU_RS08595 and unknown gene | -
Geranyltranstransferase | Geranyl diphosphate + Isopentenyl diphosphate → Farnesyl diphosphate + Diphosphate | cytosol | 2.5.1.10 | unknown genes and WOU_RS08595) or WOU_RS08595 | -
Farnesyltranstransferase | Farnesyl diphosphate + Isopentenyl diphosphate → 2-trans,6-trans,10-trans-geranylgeranyl diphosphate(3-) + Diphosphate | cytosol | 2.5.1.29 | (WOU_RS13720 or WOU_RS19230) or WOU_RS19225 | -
Farnesyltranstransferase (Trans, Trans, Cis-Geranylgeranyl Diphosphate-Generating) | Farnesyl diphosphate + Isopentenyl diphosphate → Diphosphate + trans,trans,cis-Geranylgeranyl diphosphate | cytosol | 2.5.1.- | WOU_RS14985 | -